Fatty acid oxidation in Escherichia coli BCE030 MS 09
Subsystem of AGORA2 Escherichia coli BCE030 MS 09, a genome-scale metabolic model of Escherichia coli BCE030 MS 09, version 2.01. It holds 21 reactions and 22 genes.

- Acetyl-CoA + Butanoyl-CoA <=> 3-Oxohexanoyl-CoA + Coenzyme A in the cytosol. acetyl-CoA C-acyltransferase (butanoyl-CoA) (r) (EC 2.3.1.16), encoded by (ECBCE030MS09_RS12420 or WP_000438725.1 or ECBCE030MS09_RS04615 or ECBCE030MS09_RS13010 or WP_001416633.1) or (WP_000656030.1 or ECBCE030MS09_RS13010 or ECBCE030MS09_RS09905 or WP_000786547.1 or ECBCE030MS09_RS12420 or ECBCE030MS09_RS04615).
- Acetyl-CoA + Hexanoyl-CoA (n-C6:0CoA) <=> 3-Oxooctanoyl-CoA + Coenzyme A in the cytosol. acetyl-CoA C-acyltransferase (hexanoyl-CoA) (r) (EC 2.3.1.16), encoded by WP_001416633.1 or ECBCE030MS09_RS12420 or WP_000438725.1 or ECBCE030MS09_RS04615 or ECBCE030MS09_RS13010.
- Acetyl-CoA + Octanoyl-CoA (n-C8:0CoA) <=> 3-Oxodecanoyl-CoA + Coenzyme A in the cytosol. acetyl-CoA C-acyltransferase (octanoyl-CoA) (r) (EC 2.3.1.16), encoded by ECBCE030MS09_RS13010 or ECBCE030MS09_RS12420 or WP_000438725.1 or ECBCE030MS09_RS04615 or WP_001416633.1.
- Acetyl-CoA + Decanoyl-CoA (n-C10:0CoA) <=> 3-Oxododecanoyl-CoA + Coenzyme A in the cytosol. acetyl-CoA C-acyltransferase (decanoyl-CoA) (r) (EC 2.3.1.16), encoded by WP_001416633.1 or WP_000438725.1 or ECBCE030MS09_RS12420 or ECBCE030MS09_RS04615 or ECBCE030MS09_RS13010.
- Acetyl-CoA + Dodecanoyl-CoA (n-C12:0CoA) <=> 3-Oxotetradecanoyl-CoA + Coenzyme A in the cytosol. acetyl-CoA C-acyltransferase (dodecanoyl-CoA) (r) (EC 2.3.1.16), encoded by ECBCE030MS09_RS12420 or WP_000438725.1 or ECBCE030MS09_RS04615 or ECBCE030MS09_RS13010 or WP_001416633.1.
- Acetyl-CoA + Tetradecanoyl-CoA (n-C14:0CoA) <=> 3-oxopalmitoyl-CoA(4-) + Coenzyme A in the cytosol. acetyl-CoA C-acyltransferase (tetradecanoyl-CoA) (r) (EC 2.3.1.16), encoded by WP_001416633.1 or ECBCE030MS09_RS13010 or WP_000438725.1 or ECBCE030MS09_RS12420 or ECBCE030MS09_RS04615.
- Water + O-Acylcarnitine <=> R total + L-Carnitine + proton in the cytosol. O-Acylcarnitine acylhydrolase, encoded by WP_000815435.1 or ECBCE030MS09_RS20270.
- L-Carnitine + crotonobetainyl-CoA <=> L-Carnitinyl-CoA + crotonobetaine in the cytosol. crotonobetainyl-CoA: carnitine CoA transferase (EC 2.8.3.21), encoded by ECBCE030MS09_RS23680.
- gamma-butyrobetainyl-CoA + Nicotinamide adenine dinucleotide <=> crotonobetainyl-CoA + proton + Nicotinamide adenine dinucleotide - reduced in the cytosol. Butyrobetainyl-CoA conversion to crotonobetainyl-CoA, no gene assigned.
- cis,cis-11,14-eicosadienoyl-CoA + Water => Coenzyme A + Cis,Cis-11,14-Eicosadienoic Acid + proton in the cytosol. Acylcoa Hydrolase, Cis, Cis-11, 14-Eicosadienoyl Coenzyme A, encoded by ECBCE030MS09_RS13350 or ECBCE030MS09_RS22190.
- (13Z,16Z)-Docosadi-13,16-enoyl-CoA + Water <=> Coenzyme A + 13,16-Docosadienoic acid + 2 proton in the cytosol. (13Z,16Z)-Docosadi-13,16-enoyl-CoA hydrolase, encoded by ECBCE030MS09_RS13350 or ECBCE030MS09_RS22190.
- Water + Octanoyl-ACP (n-C8:0ACP) => acyl carrier protein + proton + octanoate (n-C8:0) in the cytosol. fatty-acyl-ACP hydrolase (EC 3.1.2.21), encoded by ECBCE030MS09_RS22190 or ECBCE030MS09_RS13350.
- acyl carrier protein + Acetyl-CoA <=> Acetyl-ACP + Coenzyme A in the cytosol. Acetyl Coenzyme A Acp Transacylase (EC 2.3.1.38), encoded by ECBCE030MS09_RS18455 and ECBCE030MS09_RS18475.
- Decanoyl-ACP (n-C10:0ACP) + Water <=> acyl carrier protein + caprate + proton in the cytosol. fatty-acyl-ACP hydrolase, encoded by ECBCE030MS09_RS13350 or ECBCE030MS09_RS22190.
- acyl carrier protein + Malonyl-CoA <=> Coenzyme A + Malonyl-[acyl-carrier protein] in the cytosol. Malonyl Coenzyme A-Acp Transacylase (EC 2.3.1.85), encoded by ECBCE030MS09_RS18470.
- (S)-3-Hydroxyacyl-CoA + Nicotinamide adenine dinucleotide <=> 3-Oxoacyl-CoA + proton + Nicotinamide adenine dinucleotide - reduced in the cytosol. (3S)-3-Hydroxyacyl-CoA:NAD+ oxidoreductase, encoded by ECBCE030MS09_RS12425 or ECBCE030MS09_RS04610.
- clupanodonyl CoA + Water => clupanodonic acid + Coenzyme A + proton in the cytosol. Palmitoyl Coenzyme A Hydrolase (EC 3.1.2.2), encoded by ECBCE030MS09_RS13350 or ECBCE030MS09_RS22190.
- 11Z,14Z,17Z-Eicosatrienoyl Coenzyme A + Water => 11,14,17-Eicosatrienoic acid + Coenzyme A + proton in the cytosol. Palmitoyl Coenzyme A Hydrolase (EC 3.1.2.2), encoded by ECBCE030MS09_RS22190 or ECBCE030MS09_RS13350.
- adrenyl coenzyme A + Water => adrenic acid + Coenzyme A + proton in the cytosol. Palmitoyl Coenzyme A Hydrolase (EC 3.1.2.2), encoded by ECBCE030MS09_RS22190 or ECBCE030MS09_RS13350.
- O2 + Palmitoyl-CoA (n-C16:0CoA) + All-trans-Retinol => Retinyl Palmitate + Coenzyme A + Water in the cytosol. Palmitoyl-CoA:retinol O-acyltransferase, encoded by WP_001416651.1 or WP_001394544.1 or ECBCE030MS09_RS12635.
- Water + leukotriene C4(2-) <=> L-glutamate + Leukotriene D4 in the cytosol. (5-Glutamyl)-Peptide:Amino-Acid 5-Glutamyltransferase Arachidonic Acid Metabolism (EC 3.4.19.14), encoded by WP_001394005.1.

Genes: ECBCE030MS09_RS12420, WP_000438725.1, ECBCE030MS09_RS04615, ECBCE030MS09_RS13010, WP_001416633.1, WP_000656030.1, ECBCE030MS09_RS09905, WP_000786547.1, WP_000815435.1, ECBCE030MS09_RS20270, ECBCE030MS09_RS18455, ECBCE030MS09_RS18475, ECBCE030MS09_RS13350, ECBCE030MS09_RS22190, ECBCE030MS09_RS23680, ECBCE030MS09_RS12425, ECBCE030MS09_RS04610, ECBCE030MS09_RS18470, WP_001416651.1, WP_001394544.1, ECBCE030MS09_RS12635, WP_001394005.1